AGORA2 Enterobacter cloacae subsp dissolvens SDM: Selenoamino acid metabolism
Organism: Enterobacter cloacae subsp dissolvens SDM
5 reactions and 12 genes.

- H2O + selenomethionine <-> 2-Oxobutanoate + Methaneselenol + Ammonium in the cytosol. Cystathionine Gamma-Lyase (EC 4.4.1.1), encoded by 1104326.3.884.peg.
- H2O + Se-Adenosylselenohomocysteine -> Adenosine + Selenohomocysteine in the cytosol. Se-Adenosylselenohomocysteine Hydrolase (EC 3.3.1.1), encoded by A3UG_RS12075 or A3UG_RS04895 or WP_014830834.1 or WP_014831043.1 or A3UG_RS10765.
- Selenohomocysteine + L-serine -> H2O + Selenocystathionine in the cytosol. Selanocystathionine Beta-Synthase (EC 4.2.1.22), encoded by A3UG_RS09635 or WP_014831598.1.
- ATP + H2O + Selenide -> AMP + phosphate + Selenophosphate in the cytosol. Selenophosphate Synthase (EC 2.7.9.3), encoded by A3UG_RS09140 or (WP_014831519.1 or glpE [WP_014833569.1]).
- Selenophosphate + L-Seryl-tRNA(Sec) -> H+ + phosphate + L-Selenocysteinyl-tRNA(Sec) in the cytosol. selenocysteine synthase (EC 2.9.1.1), encoded by WP_014831875.1.